MegaModel for ASV00136;seqs=217325;samples=295 from 1 members (ModelSEED/MicrobiomeNotebooks): Sulfur metabolism
Organism: an organism or community that the file does not name
3 reactions and 4 genes.
The model file names no subsystems; reactions are grouped by the subsystem or pathway that their identifiers have in BiGG, VMH, KEGG or MetaCyc, so a group may be only a fragment of its pathway.

reaction | equation | compartment | EC | gene rule | PMID
FXXRDO: Sulfite reductase (ferredoxin) | 3 Oxidized ferredoxin + 3 H2O + Hydrogen sulfide <=> 3 Reduced ferredoxin + 2 H+ + Sulfite | cytosol | 1.8.7.1 | - | -
AMPSO3OX: AMP,sulfite:(FAD) oxidoreductase | FAD + AMP + 2 H+ + Sulfite <=> 5-adenylyl sulfate(2-) + FADH2 | cytosol | 1.8.99.2 | RBATCC27255_RS07550 and RBATCC27255_RS07545 | -
TRDRr: Thioredoxin reductase (EC 1.8.1.9) | H+ + NADPH + Oxidized thioredoxin <=> NADP+ + Reduced thioredoxin | cytosol | 1.8.1.9 | RBATCC27255_RS07555 or RBATCC27255_RS09830 | -

Genes: RBATCC27255_RS07550, RBATCC27255_RS07545, RBATCC27255_RS07555, RBATCC27255_RS09830